One subsystem of AGORA2 Streptococcus agalactiae str Gottschalk 13227, a genome-scale metabolic model of Streptococcus agalactiae str Gottschalk 13227, version 2.01: 17 reactions and 29 genes.

1. 5-dehydro-D-gluconate reductase, EC 1.1.1.69
   5-Dehydro-D-gluconate + H+ + NADPH <-> D-gluconate + NADP+  (cytosol)
   Genes: dhuD
   MetaNetX MNXR7181

2. Deoxyribokinase, EC 2.7.1.15
   ATP + 2-deoxy-D-ribose -> 2-deoxy-D-ribose 5-phosphate(2-) + ADP + H+  (cytosol)
   Genes: WP_000065863.1 or SAG0210_RS114870
   Rhea 30874; KEGG R02750; MetaNetX MNXR97781

3. 2-Deoxy-D-ribose-5-phosphate acetaldehyde-lyase, EC 4.1.2.4
   2-deoxy-D-ribose 5-phosphate(2-) <-> Acetaldehyde + Glyceraldehyde 3-phosphate  (cytosol)
   Genes: SAG0210_RS115290
   MetaNetX MNXR50871

4. 2-dehydro-3-deoxy-D-gluconate-6-phosphate, EC 4.1.2.14
   2-Dehydro-3-deoxy-D-gluconate 6-phosphate <-> Glyceraldehyde 3-phosphate + Pyruvate  (cytosol)
   Genes: 1105238.3.1204_1.peg or 1105238.3.759_1.peg
   MetaNetX MNXR55318

5. Transaldolase, EC 2.2.1.2
   Glyceraldehyde 3-phosphate + Sedoheptulose 7-phosphate <-> D-Erythrose 4-phosphate + D-Fructose 6-phosphate  (cytosol)
   Genes: 1105238.3.1084_41.peg or 1105238.3.1159_41.peg
   KEGG R01827; MetaNetX MNXR104715

6. Sedoheptulose 1,7-bisphosphate D-glyceraldehyde-3-phosphate-lyase, EC 4.1.2.13
   Sedoheptulose 1,7-bisphosphate <-> Dihydroxyacetone phosphate + D-Erythrose 4-phosphate  (cytosol)
   Genes: SAG0210_RS114830
   MetaNetX MNXR2186

7. Transketolase, EC 2.2.1.1
   D-Erythrose 4-phosphate + D-xylulose 5-phosphate(2-) <-> D-Fructose 6-phosphate + Glyceraldehyde 3-phosphate  (cytosol)
   Genes: 1105238.3.1083_42.peg or 1105238.3.1583_42.peg or 1105238.3.1664_43.peg or 1105238.3.1665_44.peg
   KEGG R01830; MetaNetX MNXR104869

8. Transketolase, EC 2.2.1.1
   alpha-D-Ribose 5-phosphate + D-xylulose 5-phosphate(2-) <-> Glyceraldehyde 3-phosphate + Sedoheptulose 7-phosphate  (cytosol)
   Genes: 1105238.3.1083_42.peg or 1105238.3.1583_42.peg or 1105238.3.1664_43.peg or 1105238.3.1665_44.peg
   MetaNetX MNXR104868

9. ATPSedoheptulose 7-phosphate 1-phosphotransferase, EC 2.7.1.11
   ATP + Sedoheptulose 7-phosphate -> ADP + H+ + Sedoheptulose 1,7-bisphosphate  (cytosol)
   Genes: SAG0210_RS118995 or SAG0210_RS115985
   MetaNetX MNXR4174

10. ATP:Sedoheptulose 1-Phosphotransferase, EC 2.7.1.3
   Sedoheptulose + ATP <-> Sedoheptulose 1-phosphate + ADP + H+  (cytosol)
   Genes: SAG0210_RS119040
   KEGG R03819

11. Ribokinase, EC 2.7.1.15
   ATP + D-ribose -> ADP + H+ + alpha-D-Ribose 5-phosphate  (cytosol)
   Genes: WP_000065863.1 or SAG0210_RS114870
   MetaNetX MNXR103431

12. Phosphoribosylpyrophosphate Synthetase, EC 2.7.6.1
   ATP + alpha-D-Ribose 5-phosphate <-> AMP + H+ + 5-Phospho-alpha-D-ribose 1-diphosphate  (cytosol)
   Genes: SAG0210_RS117285 or SAG0210_RS119810
   MetaNetX MNXR103215

13. Ribose-5-Phosphate Isomerase, EC 5.3.1.6
   alpha-D-Ribose 5-phosphate <-> D-ribulose 5-phosphate(2-)  (cytosol)
   Genes: 1105238.3.935_39.peg
   MetaNetX MNXR104084

14. Ribulose 5-Phosphate 3-Epimerase, EC 5.1.3.1
   D-ribulose 5-phosphate(2-) <-> D-xylulose 5-phosphate(2-)  (cytosol)
   Genes: (WP_000106178.1 or SAG0210_RS116435 or SAG0210_RS116235) or (SAG0210_RS117060 or WP_000139159.1)
   KEGG R01529; MetaNetX MNXR104083

15. D-Xylulose 5-phosphate D-glyceraldehyde-3-phosphate-lyase, EC 4.1.2.22
   phosphate + D-xylulose 5-phosphate(2-) -> Acetyl phosphate + Glyceraldehyde 3-phosphate + H2O  (cytosol)
   Genes: SAG0210_RS116125 or WP_001288414.1
   MetaNetX MNXR79509

16. D-Ribulokinase, EC 2.7.1.47
   ATP + D-ribulose -> ADP + H+ + D-ribulose 5-phosphate(2-)  (cytosol)
   Genes: SAG0210_RS118655 or WP_000280417.1

17. Xylulokinase, EC 2.7.1.17
   ATP + D-xylulose -> ADP + H+ + D-xylulose 5-phosphate(2-)  (cytosol)
   Genes: SAG0210_RS116105
   KEGG R01639; MetaNetX MNXR105255

Genes: dhuD, WP_000065863.1, SAG0210_RS114870, SAG0210_RS115290, 1105238.3.1204_1.peg, 1105238.3.759_1.peg, SAG0210_RS114830, SAG0210_RS119040, SAG0210_RS118995, SAG0210_RS115985, SAG0210_RS117285, SAG0210_RS119810, SAG0210_RS118655, WP_000280417.1, WP_000106178.1, SAG0210_RS116435, SAG0210_RS116235, SAG0210_RS117060, WP_000139159.1, 1105238.3.935_39.peg, 1105238.3.1084_41.peg, 1105238.3.1159_41.peg, 1105238.3.1083_42.peg, 1105238.3.1583_42.peg, 1105238.3.1664_43.peg, 1105238.3.1665_44.peg, SAG0210_RS116125, WP_001288414.1, SAG0210_RS116105

Subsystem: Pentose phosphate pathway